AGORA2 Escherichia coli P0299438 6: Alanine and aspartate metabolism
Organism: Escherichia coli P0299438 6
10 reactions and 14 genes.

reaction | equation | compartment | EC | gene rule | PMID
ALAR: Alanine Racemase | L-alanine <=> D-alanine | cytosol | 5.1.1.1 | 1116041.3.1316.peg or 1116041.3.4419.peg | -
ALAALA: D-alanine--D-alanine ligase (EC 6.3.2.4) | 2 D-alanine + ATP => ADP + D-Alanyl-D-alanine + H+ + phosphate | cytosol | 6.3.2.4 | - | -
DAAD: D-Amino acid dehydrogenase | D-alanine + FAD + H2O => FADH2 + Ammonium + Pyruvate | cytosol | 1.4.99.1 | ECP02994386_RS06840 | -
ARGSL: Argininosuccinate Lyase | N(omega)-(L-Arginino)succinate <=> L-arginine + Fumarate | cytosol | 4.3.2.1 | 1116041.3.1278_25.peg or 1116041.3.4325_26.peg | -
ARGSS: Argininosuccinate Synthase | L-aspartate + ATP + L-citrulline => AMP + N(omega)-(L-Arginino)succinate + H+ + Diphosphate | cytosol | 6.3.4.5 | 1116041.3.3507_23.peg | -
ASNS1: Asparagine Synthase (Glutamine-Hydrolysing) | L-aspartate + ATP + L-glutamine + H2O => AMP + L-asparagine + L-glutamate + H+ + Diphosphate | cytosol | 6.3.5.4 | 1116041.3.670_11.peg | -
r0127: L-Asparagine Amidohydrolase / Cyanoamino Acid Metabolism / Nitrogen Metabolism Ec:3.5.1.1 Ec:3.5.1.38 | L-asparagine + H2O => L-aspartate + Ammonium | cytosol | 3.5.1.38 | 1116041.3.1865_16.peg or 1116041.3.3153_15.peg or 1116041.3.5070_15.peg | -
ASNS2: asparagine synthetase | L-aspartate + ATP + Ammonium => AMP + L-asparagine + H+ + Diphosphate | cytosol | 6.3.1.1 | 1116041.3.4065.peg | -
ASPT: L-aspartase | L-aspartate => Fumarate + Ammonium | cytosol | 4.3.1.1 | ECP02994386_RS23205 | -
ASPTA: Aspartate Transaminase | 2-Oxoglutarate + L-aspartate <=> L-glutamate + Oxaloacetate | cytosol | 2.6.1.1 | 1116041.3.1013.peg or 1116041.3.4801.peg | -